# Cardiolipin Biosynthesis CL(18:2(9Z,12Z)/14:0/20:4(5Z,8Z,11Z,14Z)/20:3(11Z,14Z,17Z)) (SMP0216760)

Organism: Homo sapiens
Category: Metabolite Pathway / Metabolic

## Summary
Cardiolipin (CL) is an important component of the inner mitochondrial membrane where it constitutes about 20% of the total lipid composition. It is essential for the optimal function of numerous enzymes that are involved in mitochondrial energy metabolism (Wikipedia). Cardiolipin biosynthesis occurs mainly in the mitochondria, but there also exists an alternative synthesis route for CDP-diacylglycerol that takes place in the endoplasmic reticulum. This second route may supplement this pathway. All membrane-localized enzymes are coloured dark green in the image. First, dihydroxyacetone phosphate (or glycerone phosphate) from glycolysis is used by the cytosolic enzyme glycerol-3-phosphate dehydrogenase [NAD(+)] to synthesize sn-glycerol 3-phosphate. Second, the mitochondrial outer membrane enzyme glycerol-3-phosphate acyltransferase esterifies an acyl-group to the sn-1 position of sn-glycerol 3-phosphate to form 1-acyl-sn-glycerol 3-phosphate (lysophosphatidic acid or LPA). Third, the enzyme 1-acyl-sn-glycerol-3-phosphate acyltransferase converts LPA into phosphatidic acid (PA or 1,2-diacyl-sn-glycerol 3-phosphate) by esterifying an acyl-group to the sn-2 position of the glycerol backbone. PA is then transferred to the inner mitochondrial membrane to continue cardiolipin synthesis. Fourth, magnesium-dependent phosphatidate cytidylyltransferase catalyzes the conversion of PA into CDP-diacylglycerol. Fifth, CDP-diacylglycerol--glycerol-3-phosphate 3-phosphatidyltransferase synthesizes phosphatidylglycerophosphate (PGP). Sixth, phosphatidylglycerophosphatase and protein-tyrosine phosphatase dephosphorylates PGP to form phosphatidylglycerol (PG). Last, cardiolipin synthase catalyzes the synthesis of cardiolipin by transferring a phosphatidyl group from a second CDP-diacylglycerol to PG. It requires a divalent metal cation cofactor.

## References
PMID 16678169, PMID 21173190, PMID 22409430, PMID 16460752, PMID 24549054, PMID 7772607, PMID 14702039, PMID 17974005